# Cardiolipin Biosynthesis CL(16:1(9Z)/22:6(4Z,7Z,10Z,13Z,16Z,19Z)/16:1(9Z)/14:0) (SMP0211693)

Organism: Homo sapiens
Category: Metabolic

## Summary
Cardiolipin (CL) is an important component of the inner mitochondrial membrane where it constitutes about 20% of the total lipid composition. It is essential for the optimal function of numerous enzymes that are involved in mitochondrial energy metabolism (Wikipedia). Cardiolipin biosynthesis occurs mainly in the mitochondria, but there also exists an alternative synthesis route for CDP-diacylglycerol that takes place in the endoplasmic reticulum. This second route may supplement this pathway. All membrane-localized enzymes are coloured dark green in the image. First, dihydroxyacetone phosphate (or glycerone phosphate) from glycolysis is used by the cytosolic enzyme glycerol-3-phosphate dehydrogenase [NAD(+)] to synthesize sn-glycerol 3-phosphate. Second, the mitochondrial outer membrane enzyme glycerol-3-phosphate acyltransferase esterifies an acyl-group to the sn-1 position of sn-glycerol 3-phosphate to form 1-acyl-sn-glycerol 3-phosphate (lysophosphatidic acid or LPA). Third, the enzyme 1-acyl-sn-glycerol-3-phosphate acyltransferase converts LPA into phosphatidic acid (PA or 1,2-diacyl-sn-glycerol 3-phosphate) by esterifying an acyl-group to the sn-2 position of the glycerol backbone. PA is then transferred to the inner mitochondrial membrane to continue cardiolipin synthesis. Fourth, magnesium-dependent phosphatidate cytidylyltransferase catalyzes the conversion of PA into CDP-diacylglycerol. Fifth, CDP-diacylglycerol--glycerol-3-phosphate 3-phosphatidyltransferase synthesizes phosphatidylglycerophosphate (PGP). Sixth, phosphatidylglycerophosphatase and protein-tyrosine phosphatase dephosphorylates PGP to form phosphatidylglycerol (PG). Last, cardiolipin synthase catalyzes the synthesis of cardiolipin by transferring a phosphatidyl group from a second CDP-diacylglycerol to PG. It requires a divalent metal cation cofactor.

## Proteins
Glycerol-3-phosphate dehydrogenase [NAD(+)], cytoplasmic (GPD1, P21695); 1-Acyl-sn-glycerol-3-phosphate acyltransferase epsilon (AGPAT5, Q9NUQ2); Phosphatidate cytidylyltransferase 2 (CDS2, O95674); CDP-diacylglycerol--glycerol-3-phosphate 3-phosphatidyltransferase, mitochondrial (PGS1, Q32NB8); Phosphatidylglycerophosphatase and protein-tyrosine phosphatase 1 (PTPMT1, Q8WUK0); Cardiolipin synthase (CRLS1, Q9UJA2); Glycerol-3-phosphate acyltransferase

## Genes in the diagram
GPAM

## Metabolites
CDP-DG(16:1(9Z)/14:0); CDP-DG(16:1(9Z)/22:6(4Z,7Z,10Z,13Z,16Z,19Z)); Coenzyme A; Cytidine monophosphate; Cytidine triphosphate; Dihydroxyacetone phosphate; Docosahexaenoyl-CoA; Glycerol 3-phosphate; Hydrogen Ion; LysoPA(16:1(9Z)/0:0); NAD; NADH; PA(16:1(9Z)/22:6(4Z,7Z,10Z,13Z,16Z,19Z)); PG(16:0/16:0); PGP(16:1(9Z)/22:6(4Z,7Z,10Z,13Z,16Z,19Z)); Phosphate; Pyrophosphate; Water

## Reactions among these elements
1. Dihydroxyacetone phosphate + NADH => Glycerol 3-phosphate + NAD; catalysed by Glycerol-3-phosphate dehydrogenase [NAD(+)], cytoplasmic (GPD1)
2. LysoPA(16:1(9Z)/0:0) + Docosahexaenoyl-CoA => PA(16:1(9Z)/22:6(4Z,7Z,10Z,13Z,16Z,19Z)) + Coenzyme A; catalysed by 1-Acyl-sn-glycerol-3-phosphate acyltransferase epsilon (AGPAT5)
3. Cytidine triphosphate + PA(16:1(9Z)/22:6(4Z,7Z,10Z,13Z,16Z,19Z)) => Pyrophosphate + CDP-DG(16:1(9Z)/22:6(4Z,7Z,10Z,13Z,16Z,19Z)); catalysed by Phosphatidate cytidylyltransferase 2 (CDS2)
4. CDP-DG(16:1(9Z)/22:6(4Z,7Z,10Z,13Z,16Z,19Z)) + Glycerol 3-phosphate => PGP(16:1(9Z)/22:6(4Z,7Z,10Z,13Z,16Z,19Z)) + Cytidine monophosphate; catalysed by CDP-diacylglycerol--glycerol-3-phosphate 3-phosphatidyltransferase, mitochondrial (PGS1)

## References
PMID 16678169, PMID 21173190, PMID 22409430, PMID 18238778, PMID 24549054, PMID 7772607, PMID 14702039, PMID 17974005